Pyrimidine synthesis in Blautia gnavus ERR2221233
Subsystem of AGORA2 Blautia gnavus ERR2221233, a genome-scale metabolic model of Blautia gnavus ERR2221233, version 2.01. It holds 23 reactions and 20 genes.

1. Carbamoyl-Phosphate Synthase (Glutamine-Hydrolysing), EC 6.3.5.5
   2 ATP + L-glutamine + H2O + Bicarbonate => 2 ADP + Carbamoyl phosphate + L-glutamate + 2 H+ + phosphate  (cytosol)
   Genes: ERR2221233.contigs.RAST.CDS.1888 and ERR2221233.contigs.RAST.CDS.1887

2. aspartate carbamoyltransferase, EC 2.1.3.2
   L-aspartate + Carbamoyl phosphate => N-Carbamoyl-L-aspartate + H+ + phosphate  (cytosol)
   Genes: ERR2221233.contigs.RAST.CDS.3174 or ERR2221233.contigs.RAST.CDS.3175

3. Dihydroorotase, EC 3.5.2.3
   (S)-dihydroorotate + H2O <=> N-Carbamoyl-L-aspartate + H+  (cytosol)
   Genes: ERR2221233.contigs.RAST.CDS.2163

4. CTP Synthase (Glutamine), EC 6.3.4.2
   ATP + L-glutamine + H2O + UTP => ADP + CTP + L-glutamate + 2 H+ + phosphate  (cytosol)
   Genes: ERR2221233.contigs.RAST.CDS.2612

5. dihydoorotic acid dehydrogenase (quinone8), EC 1.3.5.2
   (S)-dihydroorotate + Ubiquinone-8 => Orotate + Ubiquinol-8  (cytosol)
   Genes: ERR2221233.contigs.RAST.CDS.2166 and ERR2221233.contigs.RAST.CDS.2165

6. Orotidine-5-phosphate pyrophosphate phosphoribosyltransferase, EC 2.4.2.10
   Orotate + 5-Phospho-alpha-D-ribose 1-diphosphate => Orotidine 5-phosphate + Diphosphate  (cytosol)
   Genes: ERR2221233.contigs.RAST.CDS.2383

7. Orotidine-5-Phosphate Decarboxylase, EC 4.1.1.23
   H+ + Orotidine 5-phosphate => CO2 + UMP  (cytosol)
   Genes: ERR2221233.contigs.RAST.CDS.2164

8. dihydroorotic acid (menaquinone-8), EC 1.3.5.2
   (S)-dihydroorotate + Menaquinone 8 => Menaquinol 8 + Orotate  (cytosol)
   Genes: ERR2221233.contigs.RAST.CDS.2165 and ERR2221233.contigs.RAST.CDS.2166

9. Uridine Kinase (ATP:Uridine), EC 2.7.1.213, 2.7.1.48
   ATP + Uridine => ADP + H+ + UMP  (cytosol)
   Genes: ERR2221233.contigs.RAST.CDS.1223 or ERR2221233.contigs.RAST.CDS.2293

10. cytidine kinase (dCTP:Cytidine), EC 2.7.1.48
   Cytidine + dCTP => CMP + dCDP + H+  (cytosol)
   Genes: ERR2221233.contigs.RAST.CDS.1223

11. cytidine kinase (dUTP:Cytidine), EC 2.7.1.48
   Cytidine + dUTP => CMP + dUDP + H+  (cytosol)
   Genes: ERR2221233.contigs.RAST.CDS.1223

12. cytidine kinase (dATP:Cytidine), EC 2.7.1.48
   Cytidine + dATP => CMP + dADP + H+  (cytosol)
   Genes: ERR2221233.contigs.RAST.CDS.1223

13. cytidine kinase (dGTP:Cytidine), EC 2.7.1.48
   Cytidine + dGTP => CMP + dGDP + H+  (cytosol)
   Genes: ERR2221233.contigs.RAST.CDS.1223

14. cytidine kinase (dTTP:Cytidine), EC 2.7.1.48
   Cytidine + dTTP => CMP + dTDP + H+  (cytosol)
   Genes: ERR2221233.contigs.RAST.CDS.1223

15. uridine kinase (GTP:Uridine), EC 2.7.1.48
   GTP + Uridine => GDP + H+ + UMP  (cytosol)
   Genes: ERR2221233.contigs.RAST.CDS.1223 or ERR2221233.contigs.RAST.CDS.2293

16. uridine kinase (ITP:Uridine), EC 2.7.1.48
   ITP(3-) + Uridine => H+ + IDP(3-) + UMP  (cytosol)
   Genes: ERR2221233.contigs.RAST.CDS.1223 or ERR2221233.contigs.RAST.CDS.2293

17. uridine kinase (UTP:Uridine), EC 2.7.1.48
   Uridine + UTP => H+ + UDP + UMP  (cytosol)
   Genes: ERR2221233.contigs.RAST.CDS.1223

18. uridine kinase (dCTP:Uridine), EC 2.7.1.48
   dCTP + Uridine => dCDP + H+ + UMP  (cytosol)
   Genes: ERR2221233.contigs.RAST.CDS.1223

19. uridine kinase (dUTP:Uridine), EC 2.7.1.48
   dUTP + Uridine => dUDP + H+ + UMP  (cytosol)
   Genes: ERR2221233.contigs.RAST.CDS.1223

20. uridine kinase (dATP:Uridine), EC 2.7.1.48
   dATP + Uridine => dADP + H+ + UMP  (cytosol)
   Genes: ERR2221233.contigs.RAST.CDS.1223

21. uridine kinase (dGTP:Uridine), EC 2.7.1.48
   dGTP + Uridine => dGDP + H+ + UMP  (cytosol)
   Genes: ERR2221233.contigs.RAST.CDS.1223

22. uridine kinase (dTTP:Uridine), EC 2.7.1.48
   dTTP + Uridine => dTDP + H+ + UMP  (cytosol)
   Genes: ERR2221233.contigs.RAST.CDS.1223

23. yUMP synthetase, EC 4.2.1.70
   alpha-D-Ribose 5-phosphate + uracil <=> H2O + Pseudouridine 5-phosphate  (cytosol)
   Genes: ((ERR2221233.contigs.RAST.CDS.770 or ERR2221233.contigs.RAST.CDS.2924 or ERR2221233.contigs.RAST.CDS.2495) and ERR2221233.contigs.RAST.CDS.1757) or (ERR2221233.contigs.RAST.CDS.3023 and (ERR2221233.contigs.RAST.CDS.2441 or ERR2221233.contigs.RAST.CDS.3089) and unknown genes and ERR2221233.contigs.RAST.CDS.3018)